Cardiolipin Biosynthesis CL(18:2(9Z,12Z)/22:5(7Z,10Z,13Z,16Z,19Z)/16:1(9Z)/14:0) (SMP0218689)

Organism: Homo sapiens
Category: Metabolic

Description
Cardiolipin (CL) is an important component of the inner mitochondrial membrane where it constitutes about 20% of the total lipid composition. It is essential for the optimal function of numerous enzymes that are involved in mitochondrial energy metabolism (Wikipedia). Cardiolipin biosynthesis occurs mainly in the mitochondria, but there also exists an alternative synthesis route for CDP-diacylglycerol that takes place in the endoplasmic reticulum. This second route may supplement this pathway. All membrane-localized enzymes are coloured dark green in the image. First, dihydroxyacetone phosphate (or glycerone phosphate) from glycolysis is used by the cytosolic enzyme glycerol-3-phosphate dehydrogenase [NAD(+)] to synthesize sn-glycerol 3-phosphate. Second, the mitochondrial outer membrane enzyme glycerol-3-phosphate acyltransferase esterifies an acyl-group to the sn-1 position of sn-glycerol 3-phosphate to form 1-acyl-sn-glycerol 3-phosphate (lysophosphatidic acid or LPA). Third, the enzyme 1-acyl-sn-glycerol-3-phosphate acyltransferase converts LPA into phosphatidic acid (PA or 1,2-diacyl-sn-glycerol 3-phosphate) by esterifying an acyl-group to the sn-2 position of the glycerol backbone. PA is then transferred to the inner mitochondrial membrane to continue cardiolipin synthesis. Fourth, magnesium-dependent phosphatidate cytidylyltransferase catalyzes the conversion of PA into CDP-diacylglycerol. Fifth, CDP-diacylglycerol--glycerol-3-phosphate 3-phosphatidyltransferase synthesizes phosphatidylglycerophosphate (PGP). Sixth, phosphatidylglycerophosphatase and protein-tyrosine phosphatase dephosphorylates PGP to form phosphatidylglycerol (PG). Last, cardiolipin synthase catalyzes the synthesis of cardiolipin by transferring a phosphatidyl group from a second CDP-diacylglycerol to PG. It requires a divalent metal cation cofactor.

References
PMID 16678169, PMID 21173190, PMID 22409430, PMID 18238778, PMID 16460752, PMID 24549054, PMID 7772607, PMID 14702039, PMID 17974005